Cardiolipin Biosynthesis CL(10:0/12:0/i-13:0/i-16:0) (SMP0176806, PW178498)

Organism: Homo sapiens
Category: Metabolic

Summary:
Cardiolipin (CL) is an important component of the inner mitochondrial membrane where it constitutes about 20% of the total lipid composition. It is essential for the optimal function of numerous enzymes that are involved in mitochondrial energy metabolism (Wikipedia). Cardiolipin biosynthesis occurs mainly in the mitochondria, but there also exists an alternative synthesis route for CDP-diacylglycerol that takes place in the endoplasmic reticulum. This second route may supplement this pathway. All membrane-localized enzymes are coloured dark green in the image. First, dihydroxyacetone phosphate (or glycerone phosphate) from glycolysis is used by the cytosolic enzyme glycerol-3-phosphate dehydrogenase [NAD(+)] to synthesize sn-glycerol 3-phosphate. Second, the mitochondrial outer membrane enzyme glycerol-3-phosphate acyltransferase esterifies an acyl-group to the sn-1 position of sn-glycerol 3-phosphate to form 1-acyl-sn-glycerol 3-phosphate (lysophosphatidic acid or LPA). Third, the enzyme 1-acyl-sn-glycerol-3-phosphate acyltransferase converts LPA into phosphatidic acid (PA or 1,2-diacyl-sn-glycerol 3-phosphate) by esterifying an acyl-group to the sn-2 position of the glycerol backbone. PA is then transferred to the inner mitochondrial membrane to continue cardiolipin synthesis. Fourth, magnesium-dependent phosphatidate cytidylyltransferase catalyzes the conversion of PA into CDP-diacylglycerol. Fifth, CDP-diacylglycerol--glycerol-3-phosphate 3-phosphatidyltransferase synthesizes phosphatidylglycerophosphate (PGP). Sixth, phosphatidylglycerophosphatase and protein-tyrosine phosphatase dephosphorylates PGP to form phosphatidylglycerol (PG). Last, cardiolipin synthase catalyzes the synthesis of cardiolipin by transferring a phosphatidyl group from a second CDP-diacylglycerol to PG. It requires a divalent metal cation cofactor.

Proteins:
Glycerol-3-phosphate dehydrogenase [NAD(+)], cytoplasmic (GPD1, P21695); 1-Acyl-sn-glycerol-3-phosphate acyltransferase epsilon (AGPAT5, Q9NUQ2); Phosphatidate cytidylyltransferase 2 (CDS2, O95674); CDP-diacylglycerol--glycerol-3-phosphate 3-phosphatidyltransferase, mitochondrial (PGS1, Q32NB8); Phosphatidylglycerophosphatase and protein-tyrosine phosphatase 1 (PTPMT1, Q8WUK0); Cardiolipin synthase (CRLS1, Q9UJA2); Glycerol-3-phosphate acyltransferase

Genes in the diagram:
GPAM

Metabolites:
CDP-DG(10:0/12:0); CDP-DG(i-13:0/i-16:0); Coenzyme A; Cytidine monophosphate; Cytidine triphosphate; Decanoyl-CoA; Dihydroxyacetone phosphate; Glycerol 3-phosphate; Hydrogen Ion; Lauroyl-CoA; LysoPA(10:0/0:0); NAD; NADH; PA(10:0/12:0); PG(16:0/16:0); PGP(10:0/12:0); Phosphate; Pyrophosphate; Water

Reactions among these elements:
1. Dihydroxyacetone phosphate + NADH => Glycerol 3-phosphate + NAD; enzyme: Glycerol-3-phosphate dehydrogenase [NAD(+)], cytoplasmic (GPD1)
2. Decanoyl-CoA + Glycerol 3-phosphate => Coenzyme A + LysoPA(10:0/0:0); enzyme: Glycerol-3-phosphate acyltransferase (GPAM), glycerol-3-phosphate acyltransferase
3. LysoPA(10:0/0:0) + Lauroyl-CoA => Coenzyme A + PA(10:0/12:0); enzyme: 1-Acyl-sn-glycerol-3-phosphate acyltransferase epsilon

References:
PMID 16678169, PMID 21173190, PMID 22409430, PMID 18238778, PMID 24549054, PMID 7772607, PMID 14702039, PMID 17974005